BbigeminaBOND (maureencarey/paradigm): Fatty acid activation
Organism: an organism or community that the file does not name
8 reactions and 3 genes.
The model file names no subsystems; reactions are grouped by the subsystem or pathway that their identifiers have in BiGG, VMH, KEGG or MetaCyc, so a group may be only a fragment of its pathway.

- ATP + CoA + Octadecanoate (n-C18:0) → AMP + Diphosphate + Stearoyl-CoA (n-C18:0CoA) in the cytoplasm. Fatty acid  CoA ligase  octadecanoate (EC 6.2.1.3), encoded by BBBOND_0304040-t26_1-p1.
- ATP + CoA + Linoleic acid (all cis C18:2) n-6 → AMP + Linoleic coenzyme A + Diphosphate in the cytoplasm. Linoleic acid:CoA ligase (AMP-forming) (EC 6.2.1.3), encoded by BBBOND_0304040-t26_1-p1 or BBBOND_0402950-t26_1-p1.
- ATP + CoA + Octanoate (n-C8:0) → AMP + Octanoyl-CoA (n-C8:0CoA) + Diphosphate in the cytoplasm. Fatty-acid--CoA ligase (octanoate) (EC 6.2.1.3), encoded by BBBOND_0101870-t26_1-p1.
- ATP + CoA + Hexadecenoate (n-C16:1) → AMP + Hexadecenoyl-CoA (n-C16:1CoA) + Diphosphate in the cytoplasm. Fatty acid  CoA ligase  hexadecenoate, encoded by BBBOND_0101870-t26_1-p1 or BBBOND_0304040-t26_1-p1.
- ATP + CoA + Gamma-linolenic acid → AMP + Gamma-linolenoyl-CoA + Diphosphate in the cytoplasm. Gamma-Linolenic acid:CoA ligase (AMP-forming), encoded by BBBOND_0304040-t26_1-p1 or BBBOND_0402950-t26_1-p1.
- ATP + CoA + Hexadecanoate (n-C16:0) → AMP + Palmitoyl-CoA (n-C16:0CoA) + Diphosphate in the cytoplasm. Fatty acid  CoA ligase  hexadecanoate (EC 6.2.1.3), encoded by BBBOND_0101870-t26_1-p1 or BBBOND_0304040-t26_1-p1 or BBBOND_0402950-t26_1-p1.
- ATP + CoA + Octadecenoate (n-C18:1) → AMP + Octadecenoyl-CoA (n-C18:1CoA) + Diphosphate in the cytoplasm. Fatty acid  CoA ligase  octadecenoate, encoded by BBBOND_0101870-t26_1-p1 or BBBOND_0304040-t26_1-p1.
- ATP + CoA + Alpha-Linolenic acid, C18:3, n-3 → AMP + Alpha-Linolenoyl-CoA + Diphosphate in the cytoplasm. Alpha-Linolenic acid:CoA ligase (AMP-forming) (EC 6.2.1.3), encoded by BBBOND_0304040-t26_1-p1 or BBBOND_0402950-t26_1-p1.